Pathway: Metabolic pathways - Jejuibacter calystegiae (part 10 of 11)
KEGG pathway izh01100
Organism: Jejuibacter calystegiae (Prokaryotes > Bacteria > Enterobacteria > Jejuibacter)
Genes are placed on KEGG's reference pathway by orthology. The organism may not use every step.

[Further reactions]
  D-Tagatose 6-phosphate <=> D-Tagatose 1,6-bisphosphate. CTP + D-Tagatose 6-phosphate <=> CDP + D-Tagatose 1,6-bisphosphate (R03237, EC 2.7.1.11). Catalysed by 6-phosphofructokinase 1: pfkA.
  D-Tagatose 6-phosphate <=> D-Tagatose 1,6-bisphosphate. UTP + D-Tagatose 6-phosphate <=> UDP + D-Tagatose 1,6-bisphosphate (R03238, EC 2.7.1.11). Catalysed by 6-phosphofructokinase 1: pfkA.
  D-Tagatose 6-phosphate <=> D-Tagatose 1,6-bisphosphate. ITP + D-Tagatose 6-phosphate <=> IDP + D-Tagatose 1,6-bisphosphate (R03239, EC 2.7.1.11). Catalysed by 6-phosphofructokinase 1: pfkA.
  myo-Inositol 4-phosphate <=> myo-Inositol. myo-Inositol 4-phosphate + H2O <=> myo-Inositol + Orthophosphate (R01186, EC 3.1.3.25). Catalysed by myo-inositol-1(or 4)-monophosphatase: FEM41_23375, suhB.
  Putrescine <=> N-Acetylputrescine. Acetyl-CoA + Putrescine <=> CoA + N-Acetylputrescine (R01154, EC 2.3.1.57). Catalysed by diamine N-acetyltransferase: speG (FEM41_16990).
  Putrescine <=> 4-Aminobutyraldehyde. Putrescine + Pyruvate <=> 4-Aminobutyraldehyde + L-Alanine (R08714, EC 2.6.1.113). Catalysed by putrescine---pyruvate transaminase: FEM41_09655.
  3,4-Dihydroxymandelaldehyde <=> 3,4-Dihydroxyphenylethyleneglycol. 3,4-Dihydroxyphenylethyleneglycol + NAD+ <=> 3,4-Dihydroxymandelaldehyde + NADH + H+ (R04880, EC 1.1.1.1). Catalysed by S-(hydroxymethyl)glutathione dehydrogenase / alcohol dehydrogenase: FEM41_18390; acetaldehyde dehydrogenase / alcohol dehydrogenase: adhE; alcohol dehydrogenase, propanol-preferring: adhP; alcohol dehydrogenase: yiaY (FEM41_04575), fucO (FEM41_04660).
  Creatinine <=> Creatine. Creatinine + H2O <=> Creatine (R01884, EC 3.5.2.10). Catalysed by creatinine amidohydrolase: FEM41_11265.
  Creatinine <=> N-Methylhydantoin. Creatinine + H2O <=> N-Methylhydantoin + Ammonia (R02922, EC 3.5.4.21). Catalysed by cytosine/creatinine deaminase: codA.
  N-Methylhydantoin <=> N-Carbamoylsarcosine. ATP + N-Methylhydantoin + 2 H2O <=> ADP + Orthophosphate + N-Carbamoylsarcosine (R03187, EC 3.5.2.14). Catalysed by N-methylhydantoinase A: FEM41_06835.
  L-Glutamate 5-semialdehyde <=> L-Glutamate. L-Glutamate 5-semialdehyde + NAD+ + H2O <=> L-Glutamate + NADH + H+ (R00245, EC 1.2.1.88). Catalysed by RHH-type transcriptional regulator, proline utilization regulon repressor / proline dehydrogenase / delta 1-pyrroline-5-carboxylate dehydrogenase: putA.
  3'-Phosphoadenylyl sulfate <=> Adenylyl sulfate. 3'-Phosphoadenylyl sulfate + H2O <=> Adenylyl sulfate + Orthophosphate (R00508, EC 3.1.3.7). Catalysed by 3'(2'), 5'-bisphosphate nucleotidase: cysQ (FEM41_08025).
  Parapyruvate <=> Pyruvate. Parapyruvate <=> 2 Pyruvate (R00008, EC 4.1.3.17). Catalysed by 4-hydroxy-4-methyl-2-oxoglutarate aldolase: ligK (FEM41_02405).
  Galactitol <=> Galactitol 1-phosphate. Galactitol + Protein N(pi)-phospho-L-histidine <=> Galactitol 1-phosphate + Protein histidine (R05570, EC 2.7.1.200). Catalysed by galactitol PTS system EIIC component: FEM41_15050.
  D-Galactose <=> D-Tagatose (R13545, EC 5.3.1.4). Catalysed by L-arabinose isomerase: araA.
  Lactose <=> alpha-D-Glucose + D-Galactose. Lactose + H2O <=> alpha-D-Glucose + D-Galactose (R01678, EC 3.2.1.23). Catalysed by beta-galactosidase: FEM41_17480.
  sn-Glycerol 3-phosphate <=> Glycerone phosphate. sn-Glycerol 3-phosphate + NAD+ <=> Glycerone phosphate + NADH + H+ (R00842, EC 1.1.1.94). Catalysed by glycerol-3-phosphate dehydrogenase (NAD(P)+): gpsA (FEM41_06165).
  sn-Glycerol 3-phosphate <=> Glycerone phosphate. sn-Glycerol 3-phosphate + NADP+ <=> Glycerone phosphate + NADPH + H+ (R00844, EC 1.1.1.94). Catalysed by glycerol-3-phosphate dehydrogenase (NAD(P)+): gpsA.
  sn-Glycerol 3-phosphate <=> Glycerol. ATP + Glycerol <=> ADP + sn-Glycerol 3-phosphate (R00847, EC 2.7.1.30). Catalysed by glycerol kinase: FEM41_03845, glpK (FEM41_06265).
  sn-Glycerol 3-phosphate <=> Glycerone phosphate. sn-Glycerol 3-phosphate + FAD <=> Glycerone phosphate + FADH2 (R00848, EC 1.1.5.3). Catalysed by glycerol-3-phosphate dehydrogenase: FEM41_03790.
  sn-Glycerol 3-phosphate <=> 1-Acyl-sn-glycerol 3-phosphate. Acyl phosphate + sn-Glycerol 3-phosphate <=> 1-Acyl-sn-glycerol 3-phosphate + Orthophosphate (R12241, EC 2.3.1.275). Catalysed by acyl phosphate:glycerol-3-phosphate acyltransferase: plsY (FEM41_01835).
  Acylglycerone phosphate <=> O-Alkylglycerone phosphate. Acylglycerone phosphate + Long-chain alcohol <=> O-Alkylglycerone phosphate + Long-chain acid anion (R04311, EC 2.5.1.26). Catalysed by alkyldihydroxyacetonephosphate synthase: FEM41_00070.
  1-Organyl-2-lyso-sn-glycero-3-phosphocholine <=> 1-Radyl-2-acyl-sn-glycero-3-phosphocholine. 1-Radyl-2-acyl-sn-glycero-3-phosphocholine + H2O <=> 1-Organyl-2-lyso-sn-glycero-3-phosphocholine + Carboxylate (R07387, EC 3.1.1.4). Catalysed by phospholipase A1/A2: pldA.
  1,2-Diacyl-sn-glycerol <=> Phosphatidate. ATP + 1,2-Diacyl-sn-glycerol <=> ADP + Phosphatidate (R02240, EC 2.7.1.107). Catalysed by diacylglycerol kinase (ATP): FEM41_07220.
  N-Acetyl-D-glucosamine 6-phosphate <=> D-Glucosamine 6-phosphate. N-Acetyl-D-glucosamine 6-phosphate + H2O <=> D-Glucosamine 6-phosphate + Acetate (R02059, EC 3.5.1.25). Catalysed by N-acetylglucosamine-6-phosphate deacetylase: nagA (FEM41_13255).
  N-Acetyl-D-glucosamine 6-phosphate <=> N-Acetyl-D-mannosamine 6-phosphate (R02087, EC 5.1.3.9). Catalysed by N-acylglucosamine-6-phosphate 2-epimerase: FEM41_00235.
  N-Acetyl-D-glucosamine 6-phosphate <=> N-Acetylmuramic acid 6-phosphate. (R)-Lactate + N-Acetyl-D-glucosamine 6-phosphate <=> N-Acetylmuramic acid 6-phosphate + H2O (R08555, EC 4.2.1.126). Catalysed by N-acetylmuramic acid 6-phosphate etherase: FEM41_08645, murQ (FEM41_23630).
  3-(Methylthio)propanoate <=> 1,2-Dihydroxy-5-(methylthio)pent-1-en-3-one. 1,2-Dihydroxy-5-(methylthio)pent-1-en-3-one + Oxygen <=> 3-(Methylthio)propanoate + Formate + CO (R07363, EC 1.13.11.53). Catalysed by 1,2-dihydroxy-3-keto-5-methylthiopentene dioxygenase: FEM41_12995.
  Phytic acid <=> Inositol 1,2,3,5,6-pentakisphosphate. Phytic acid + H2O <=> Inositol 1,2,3,5,6-pentakisphosphate + Orthophosphate (R03372, EC 3.1.3.26). Catalysed by 4-phytase / acid phosphatase: FEM41_23385.
  Globotriaosylceramide <=> Globoside. H2O + Globoside <=> N-Acetyl-D-galactosamine + Globotriaosylceramide (R05963, EC 3.2.1.52). Catalysed by hexosaminidase: FEM41_02620, FEM41_23675.
  GM3 <=> GM2. GM2 + H2O <=> GM3 + N-Acetyl-D-galactosamine (R06004, EC 3.2.1.52). Catalysed by hexosaminidase: FEM41_02620, FEM41_23675.
  Pectate <=> 4-(4-Deoxy-alpha-D-gluc-4-enuronosyl)-D-galacturonate. Pectate <=> 4-(4-Deoxy-alpha-D-gluc-4-enuronosyl)-D-galacturonate + Pectate (R02361, EC 4.2.2.9). Catalysed by pectate disaccharide-lyase: FEM41_05575.
  4-(4-Deoxy-alpha-D-gluc-4-enuronosyl)-D-galacturonate <=> 5-Dehydro-4-deoxy-D-glucuronate. 4-(4-Deoxy-alpha-D-gluc-4-enuronosyl)-D-galacturonate <=> 2 5-Dehydro-4-deoxy-D-glucuronate (R04382, EC 4.2.2.6). Catalysed by oligogalacturonide lyase: FEM41_00580.
  5-Dehydro-4-deoxy-D-glucuronate <=> (4S)-4,6-Dihydroxy-2,5-dioxohexanoate (R04383, EC 5.3.1.17). Catalysed by 4-deoxy-L-threo-5-hexosulose-uronate ketol-isomerase: kduI (FEM41_02680).
  Digalacturonate <=> 4-Deoxy-L-threo-hex-4-enopyranuronate. Digalacturonate <=> 4-Deoxy-L-threo-hex-4-enopyranuronate + D-Galacturonate (R13198, EC 4.2.2.6). Catalysed by oligogalacturonide lyase: FEM41_00580.
  4-Deoxy-L-threo-hex-4-enopyranuronate <=> 5-Dehydro-4-deoxy-D-glucuronate (R13196, EC 4.2.99.25). Catalysed by unsaturated pyranuronate lyase: FEM41_00550.
  CDP-diacylglycerol <=> Phosphatidylglycerophosphate. CDP-diacylglycerol + sn-Glycerol 3-phosphate <=> CMP + Phosphatidylglycerophosphate (R01801, EC 2.7.8.5). Catalysed by CDP-diacylglycerol---glycerol-3-phosphate 3-phosphatidyltransferase: pgsA (FEM41_20965).
  Phosphatidylglycerophosphate <=> Phosphatidylglycerol. Phosphatidylglycerophosphate + H2O <=> Phosphatidylglycerol + Orthophosphate (R02029, EC 3.1.3.27). Catalysed by phosphatidylglycerophosphatase A: pgpA (FEM41_10890); phosphatidylglycerophosphatase B: pgpB (FEM41_18910).
  Cardiolipin <=> Phosphatidylglycerol. 2 Phosphatidylglycerol <=> Cardiolipin + Glycerol (R07390, EC 2.7.8.-). Catalysed by cardiolipin synthase A/B: clsB (FEM41_13855), cls (FEM41_19085).
  Cardiolipin <=> Phosphatidylglycerol. Phosphatidylglycerol + Phosphatidylethanolamine <=> Cardiolipin + Ethanolamine (R11062, EC 2.7.8.-). Catalysed by cardiolipin synthase C: FEM41_15365.
  D-Glucose 6-phosphate <=> D-Glucose. ATP + D-Glucose <=> ADP + D-Glucose 6-phosphate (R00299, EC 2.7.1.2). Catalysed by glucokinase: FEM41_22830; glucokinase: FEM41_00320.
  D-Glucose 6-phosphate <=> D-Fructose 6-phosphate (R00771, EC 5.3.1.9). Catalysed by glucose-6-phosphate isomerase: FEM41_07175.
  D-Ornithine <=> 5-Amino-2-oxopentanoic acid. D-Ornithine + 2-Oxo acid <=> 5-Amino-2-oxopentanoic acid + D-Amino acid (R02459, EC 2.6.1.21). Catalysed by D-alanine transaminase: FEM41_20725.
  Lactosylceramide <=> Glucosylceramide. Lactosylceramide + H2O <=> Glucosylceramide + D-Galactose (R03355, EC 3.2.1.23). Catalysed by beta-galactosidase: FEM41_17480.
  Lactosylceramide sulfate <=> Gangliotriaosylceramide-II3 sulfate. Gangliotriaosylceramide-II3 sulfate + H2O <=> Lactosylceramide sulfate + N-Acetyl-D-galactosamine (R12963, EC 3.2.1.52). Catalysed by hexosaminidase: FEM41_02620, FEM41_23675.
  Glutathione <=> Cys-Gly. Glutathione + H2O <=> Cys-Gly + L-Glutamate (R00494, EC 3.4.19.13). Catalysed by gamma-glutamyltranspeptidase / glutathione hydrolase: FEM41_03825.
  Cys-Gly <=> Glycine + L-Cysteine. Cys-Gly + H2O <=> L-Cysteine + Glycine (R00899, EC 3.4.11.1, 3.4.11.2, 3.4.11.23, 3.4.13.-). Catalysed by leucyl aminopeptidase: pepA (FEM41_02560); aminopeptidase N: pepN (FEM41_14490); dipeptidase D: pepD (FEM41_10390); PepB aminopeptidase: pepB (FEM41_23470).
  Glutathione <=> (5-L-Glutamyl)-L-amino acid. Glutathione + L-Amino acid <=> Cys-Gly + (5-L-Glutamyl)-L-amino acid (R01262, EC 2.3.2.2). Catalysed by gamma-glutamyltranspeptidase / glutathione hydrolase: FEM41_03825.
  Glutathione <=> R-S-Glutathione. RX + Glutathione <=> Halide + R-S-Glutathione (R03522, EC 2.5.1.18). Catalysed by glutathione S-transferase: FEM41_14055, gstA (FEM41_16540), FEM41_22435.
  R-S-Glutathione <=> R-S-Cysteinylglycine. R-S-Glutathione + H2O <=> R-S-Cysteinylglycine + L-Glutamate (R03916, EC 2.3.2.2). Catalysed by gamma-glutamyltranspeptidase / glutathione hydrolase: FEM41_03825.
  R-S-Cysteinylglycine <=> S-Substituted L-cysteine. R-S-Cysteinylglycine + H2O <=> S-Substituted L-cysteine + Glycine (R04951, EC 3.4.11.1, 3.4.11.2, 3.4.11.23, 3.4.13.-). Catalysed by leucyl aminopeptidase: pepA; aminopeptidase N: pepN; dipeptidase D: pepD; PepB aminopeptidase: pepB.
  Glutathione disulfide <=> Glutathione. 2 Glutathione + NADP+ <=> Glutathione disulfide + NADPH + H+ (R00115, EC 1.8.1.7). Catalysed by glutathione reductase (NADPH): gorA (FEM41_04210).
  Glutathione <=> 5-Oxoproline + Cys-Gly. Glutathione <=> Cys-Gly + 5-Oxoproline (R11861, EC 4.3.2.7). Catalysed by glutathione-specific gamma-glutamylcyclotransferase: FEM41_19270.
  Glutathione disulfide <=> Glutathione. Hydrogen peroxide + 2 Glutathione <=> Glutathione disulfide + 2 H2O (R00274, EC 1.11.1.9). Catalysed by glutathione peroxidase: FEM41_16190.
  L-Fuculose <=> L-Fuculose 1-phosphate. ATP + L-Fuculose <=> ADP + L-Fuculose 1-phosphate (R03241, EC 2.7.1.51). Catalysed by L-fuculokinase: FEM41_00065.
  L-Fucono-1,5-lactone <=> L-Fuconate. L-Fucono-1,5-lactone + H2O <=> L-Fuconate (R10689, EC 3.1.1.120). Catalysed by L-fucono-1,5-lactonase: FEM41_03695.
  Nitroalkane <=> Nitrite. Ethylnitronate + Oxygen + Reduced FMN <=> Acetaldehyde + Nitrite + FMN + H2O (R00025, EC 1.13.12.16). Catalysed by nitronate monooxygenase: FEM41_04075.
  Pyridoxal <=> Pyridoxal phosphate. Pyridoxal phosphate + H2O <=> Pyridoxal + Orthophosphate (R00173, EC 3.1.3.74). Catalysed by pyridoxal phosphatase: FEM41_13705; sugar-phosphatase / pyridoxal phosphatase: yigL.
  (R)-Malate <=> Pyruvate. (R)-Malate + NAD+ <=> Pyruvate + CO2 + NADH + H+ (R00215, EC 1.1.1.83). Catalysed by tartrate dehydrogenase/decarboxylase / D-malate dehydrogenase: FEM41_04725.
  4-Carboxy-4-hydroxy-2-oxoadipate <=> Oxaloacetate. 4-Carboxy-4-hydroxy-2-oxoadipate <=> Oxaloacetate + Pyruvate (R00350, EC 4.1.3.17). Catalysed by 4-hydroxy-4-methyl-2-oxoglutarate aldolase: ligK.
  4-Hydroxy-2-oxoglutarate <=> Glyoxylate. 4-Hydroxy-2-oxoglutarate <=> Pyruvate + Glyoxylate (R00470, EC 4.1.3.42). Catalysed by 2-dehydro-3-deoxyphosphogluconate aldolase / (4S)-4-hydroxy-2-oxoglutarate aldolase: FEM41_20305.
  L-Asparagine <=> L-Aspartate. ATP + L-Aspartate + Ammonia <=> AMP + Diphosphate + L-Asparagine (R00483, EC 6.3.1.1). Catalysed by aspartate--ammonia ligase: asnA (FEM41_05505).
  L-Asparagine <=> L-Aspartate. L-Asparagine + H2O <=> L-Aspartate + Ammonia (R00485, EC 3.5.1.1). Catalysed by L-asparaginase: ansB (FEM41_01155), ansA (FEM41_15940), FEM41_17945; L-asparaginase / beta-aspartyl-peptidase: iaaA (FEM41_14020).
  L-Asparagine <=> L-Aspartate. ATP + L-Aspartate + L-Glutamine + H2O <=> AMP + Diphosphate + L-Asparagine + L-Glutamate (R00578, EC 6.3.5.4). Catalysed by asparagine synthase (glutamine-hydrolysing): FEM41_13240.
  ITP <=> IDP. ITP + H2O <=> IDP + Orthophosphate (R00719, EC 3.6.1.73). Catalysed by inosine/xanthosine triphosphatase: yjjX (FEM41_09120).
  ITP <=> IMP. ITP + H2O <=> IMP + Diphosphate (R00720, EC 3.6.1.66). Catalysed by XTP/dITP diphosphohydrolase: FEM41_01145; nucleoside triphosphate diphosphatase: mazG.
  ITP <=> IDP. ATP + IDP <=> ADP + ITP (R00722, EC 2.7.4.6). Catalysed by nucleoside-diphosphate kinase: FEM41_23440.
  Ethanol <=> Acetaldehyde. Ethanol + NADP+ <=> Acetaldehyde + NADPH + H+ (R00746, EC 1.1.1.2). Catalysed by alcohol/geraniol dehydrogenase (NADP+): FEM41_08430; alcohol dehydrogenase (NADP+): FEM41_01535, FEM41_05025.
  Ethanol <=> Acetaldehyde. Ethanol + NAD+ <=> Acetaldehyde + NADH + H+ (R00754, EC 1.1.1.1). Catalysed by S-(hydroxymethyl)glutathione dehydrogenase / alcohol dehydrogenase: FEM41_18390; acetaldehyde dehydrogenase / alcohol dehydrogenase: adhE; alcohol dehydrogenase, propanol-preferring: adhP; alcohol dehydrogenase: yiaY, fucO.
  Mannitol <=> D-Fructose. Mannitol + NAD+ <=> D-Fructose + NADH + H+ (R00868, EC 1.1.1.11). Catalysed by D-arabinitol 4-dehydrogenase: FEM41_22465.
  D-Ribose <=> D-Ribose 5-phosphate. ATP + D-Ribose <=> ADP + D-Ribose 5-phosphate (R01051, EC 2.7.1.15). Catalysed by ribokinase: rbsK (FEM41_05465).
  ADP-ribose <=> D-Ribose 5-phosphate. ADP-ribose + H2O <=> AMP + D-Ribose 5-phosphate (R01054, EC 3.6.1.13, 3.6.1.-). Catalysed by ADP-ribose diphosphatase: FEM41_01750; ADP compounds hydrolase: nudE (FEM41_03640).
  Histamine <=> L-Histidine. L-Histidine <=> Histamine + CO2 (R01167, EC 4.1.1.22). Catalysed by histidine decarboxylase: FEM41_21745.
  Butanal <=> Butanoyl-CoA. Butanal + CoA + NAD+ <=> Butanoyl-CoA + NADH + H+ (R01172, EC 1.2.1.10). Catalysed by acetaldehyde dehydrogenase (acetylating): FEM41_20665; acetaldehyde dehydrogenase / alcohol dehydrogenase: adhE.
  2-Oxosuccinamate <=> Oxaloacetate. 2-Oxosuccinamate + H2O <=> Oxaloacetate + Ammonia (R00348, EC 3.5.1.3). Catalysed by omega-amidase: FEM41_10320.
  Phenyllactate <=> Phenylpyruvate. Phenyllactate + NAD+ <=> Phenylpyruvate + NADH + H+ (R01370, EC 1.1.1.237). Catalysed by hydroxycarboxylate dehydrogenase B: FEM41_12230.
  Phenyllactate <=> Phenylpyruvate. Phenyllactate + NADP+ <=> Phenylpyruvate + NADPH + H+ (R01371, EC 1.1.1.237). Catalysed by hydroxycarboxylate dehydrogenase B: FEM41_12230.
  Acyl-[acyl-carrier protein] <=> trans-2,3-Dehydroacyl-[acyl-carrier protein]. Acyl-[acyl-carrier protein] + NADP+ <=> trans-2,3-Dehydroacyl-[acyl-carrier protein] + NADPH + H+ (R01404, EC 1.3.1.10). Catalysed by enoyl-[acyl-carrier protein] reductase I: fabI.
  5-Methylcytosine <=> Thymine. 5-Methylcytosine + H2O <=> Thymine + Ammonia (R01411, EC 3.5.4.1). Catalysed by cytosine/creatinine deaminase: codA.
  1,4-beta-D-Xylan <=> D-Xylose. D-Xylose + 1,4-beta-D-Xylan <=> 1,4-beta-D-Xylan + H2O (R01433, EC 3.2.1.37). Catalysed by xylan 1,4-beta-xylosidase: FEM41_03225.
  D-Xylonate <=> 2-Dehydro-3-deoxy-D-xylonate. D-Xylonate <=> 2-Dehydro-3-deoxy-D-xylonate + H2O (R02429, EC 4.2.1.82). Catalysed by xylonate dehydratase: FEM41_18650.
  D-Xylose <=> D-Xylulose (R01432, EC 5.3.1.5). Catalysed by xylose isomerase: xylA.
  Cob(I)alamin <=> Cobamide coenzyme. ATP + Cob(I)alamin <=> Triphosphate + Cobamide coenzyme (R01492, EC 2.5.1.17). Catalysed by cob(I)alamin adenosyltransferase: cobO.
  Deoxycytidine <=> dCMP. dCMP + H2O <=> Deoxycytidine + Orthophosphate (R01664, EC 3.1.3.5, 3.1.3.89, 3.1.3.-). Catalysed by 5'-nucleotidase: FEM41_13245; 5'/3'-nucleotidase: surE; 5'-deoxynucleotidase: FEM41_22350; pyrimidine 5'-nucleotidase: FEM41_09005; 5'-nucleotidase / UDP-sugar diphosphatase: FEM41_11300.
  Pyridoxal <=> Pyridoxamine. Pyridoxamine + H2O + Oxygen <=> Pyridoxal + Ammonia + Hydrogen peroxide (R01710, EC 1.4.3.5). Catalysed by pyridoxamine 5'-phosphate oxidase: pdxH.
  Pyridoxal <=> Pyridoxine. Pyridoxine + Oxygen <=> Pyridoxal + Hydrogen peroxide (R01711, EC 1.4.3.5). Catalysed by pyridoxamine 5'-phosphate oxidase: pdxH.
  (R)-S-Lactoylglutathione <=> (R)-Lactate. (R)-S-Lactoylglutathione + H2O <=> Glutathione + (R)-Lactate (R01736, EC 3.1.2.6). Catalysed by hydroxyacylglutathione hydrolase: gloB (FEM41_10290), FEM41_14465.
  2-Keto-D-gluconic acid <=> D-Gluconic acid. D-Gluconic acid + NADP+ <=> 2-Keto-D-gluconic acid + NADPH + H+ (R01739, EC 1.1.1.215). Catalysed by glyoxylate/hydroxypyruvate/2-ketogluconate reductase: ghrB.
  2-Keto-D-gluconic acid <=> D-Gluconic acid. D-Gluconic acid + FAD <=> 2-Keto-D-gluconic acid + FADH2 (R01741, EC 1.1.99.3). Catalysed by gluconate 2-dehydrogenase alpha chain: FEM41_00030, FEM41_05220, FEM41_16920, FEM41_21330; gluconate 2-dehydrogenase gamma chain: FEM41_00035, FEM41_05215, FEM41_16915, FEM41_21325; gluconate 2-dehydrogenase (acceptor) , cytochrome c subunit: FEM41_00025, FEM41_11950.
  O-Acetyl-L-homoserine <=> L-Homoserine. Acetyl-CoA + L-Homoserine <=> CoA + O-Acetyl-L-homoserine (R01776, EC 2.3.1.31). Catalysed by homoserine O-succinyltransferase/O-acetyltransferase: metA.
  Quinate <=> 3-Dehydroquinate. Quinate + PQQ <=> PQQH2 + 3-Dehydroquinate (R01873, EC 1.1.5.8). Catalysed by quinate dehydrogenase (quinone): FEM41_15055.
  Glutathionylspermidine <=> Spermidine + Glutathione. ATP + Glutathione + Spermidine <=> ADP + Orthophosphate + Glutathionylspermidine (R01917, EC 6.3.1.8). Catalysed by glutathionylspermidine amidase/synthetase: FEM41_08605.
  Glutathionylspermidine <=> Spermidine + Glutathione. Glutathionylspermidine + H2O <=> Glutathione + Spermidine (R01918, EC 3.5.1.78). Catalysed by glutathionylspermidine amidase/synthetase: FEM41_08605.
  O-Acetyl-L-homoserine <=> L-Homocysteine. O-Acetyl-L-homoserine + Thiosulfate + Thioredoxin + H+ <=> L-Homocysteine + Sulfite + Thioredoxin disulfide + Acetate (R02026). Catalysed by cystathionine gamma-synthase: metB.
  Mannitol <=> D-Mannitol 1-phosphate. D-Mannitol 1-phosphate + H2O <=> Mannitol + Orthophosphate (R02167, EC 3.1.3.22). Catalysed by mannitol-1-/sugar-/sorbitol-6-phosphatase: FEM41_22370; mannitol-1-/sugar-/sorbitol-6-/2-deoxyglucose-6-phosphatase: hxpB (FEM41_16060).
  D-Mannitol 1-phosphate <=> D-Fructose 6-phosphate. D-Mannitol 1-phosphate + NAD+ <=> D-Fructose 6-phosphate + NADH + H+ (R00758, EC 1.1.1.17). Catalysed by mannitol-1-phosphate 5-dehydrogenase: mtlD (FEM41_04600).
  (S)-Lactaldehyde <=> (S)-Lactate. (S)-Lactaldehyde + NAD+ + H2O <=> (S)-Lactate + NADH + H+ (R01446, EC 1.2.1.22). Catalysed by lactaldehyde dehydrogenase / glycolaldehyde dehydrogenase: aldA.
  Arachidonate <=> Phosphatidylcholine. Phosphatidylcholine + H2O <=> 1-Acyl-sn-glycero-3-phosphocholine + Arachidonate (R01317, EC 3.1.1.4). Catalysed by phospholipase A1/A2: pldA.
  Nicotinamide-beta-riboside <=> Nicotinamide. Nicotinamide-beta-riboside + Orthophosphate <=> Nicotinamide + alpha-D-Ribose 1-phosphate (R02294, EC 2.4.2.1). Catalysed by purine-nucleoside phosphorylase: deoD.
  Nicotinamide-beta-riboside <=> Nicotinamide D-ribonucleotide. Nicotinamide D-ribonucleotide + H2O <=> Nicotinamide-beta-riboside + Orthophosphate (R02323, EC 3.1.3.5). Catalysed by 5'-nucleotidase: FEM41_13245; 5'/3'-nucleotidase: surE; 5'-nucleotidase / UDP-sugar diphosphatase: FEM41_11300.
  Nicotinamide D-ribonucleotide <=> NAD+. NAD+ + H2O <=> AMP + Nicotinamide D-ribonucleotide (R00103, EC 3.6.1.22, 3.6.1.9). Catalysed by NAD+ diphosphatase: nudC; nucleoside triphosphate diphosphatase: mazG.
  Nicotinamide D-ribonucleotide <=> NAD+. ATP + Nicotinamide D-ribonucleotide <=> Diphosphate + NAD+ (R00137, EC 2.7.7.1, 2.7.7.18). Catalysed by nicotinate-nucleotide adenylyltransferase: nadD; HTH-type transcriptional regulator, transcriptional repressor of NAD biosynthesis genes: nadR.
  Nicotinamide D-ribonucleotide <=> Nicotinate D-ribonucleotide. Nicotinamide D-ribonucleotide + H2O <=> Nicotinate D-ribonucleotide + Ammonia (R02322, EC 3.5.1.42). Catalysed by nicotinamide-nucleotide amidase: pncC (FEM41_00005).
  Nicotinamide-beta-riboside <=> Nicotinamide D-ribonucleotide. ATP + Nicotinamide-beta-riboside <=> ADP + Nicotinamide D-ribonucleotide (R02324, EC 2.7.1.22). Catalysed by HTH-type transcriptional regulator, transcriptional repressor of NAD biosynthesis genes: nadR.
  L-Rhamnose <=> L-Rhamnulose (R02437, EC 5.3.1.14). Catalysed by L-rhamnose isomerase: rhaA (FEM41_04650).
  L-Rhamnulose <=> L-Rhamnulose 1-phosphate. ATP + L-Rhamnulose <=> ADP + L-Rhamnulose 1-phosphate (R03014, EC 2.7.1.5). Catalysed by rhamnulokinase: rhaB.
  L-Rhamnulose 1-phosphate <=> Glycerone phosphate. L-Rhamnulose 1-phosphate <=> Glycerone phosphate + (S)-Lactaldehyde (R02263, EC 4.1.2.19). Catalysed by rhamnulose-1-phosphate aldolase: rhaD.
  L-Rhamnonate <=> 2-Dehydro-3-deoxy-L-rhamnonate. L-Rhamnonate <=> 2-Dehydro-3-deoxy-L-rhamnonate + H2O (R03774, EC 4.2.1.90). Catalysed by L-rhamnonate dehydratase: rhmD (FEM41_11720).
  2-Dehydro-3-deoxy-L-rhamnonate <=> (S)-Lactaldehyde. 2-Dehydro-3-deoxy-L-rhamnonate <=> (S)-Lactaldehyde + Pyruvate (R02261, EC 4.1.2.53). Catalysed by 2-dehydro-3-deoxy-L-rhamnonate aldolase: FEM41_11730.
  2,4-Diketo-3-deoxy-L-fuconate <=> (S)-Lactate. 2,4-Diketo-3-deoxy-L-fuconate + H2O <=> (S)-Lactate + Pyruvate (R10691, EC 3.7.1.26). Catalysed by 2,4-didehydro-3-deoxy-L-rhamnonate hydrolase: FEM41_03705.
  Deoxycytidine <=> Deoxyuridine. Deoxycytidine + H2O <=> Deoxyuridine + Ammonia (R02485, EC 3.5.4.5). Catalysed by cytidine deaminase: cdd.
  Deoxyuridine <=> dUMP. ATP + Deoxyuridine <=> ADP + dUMP (R02099, EC 2.7.1.21). Catalysed by thymidine kinase: FEM41_19130.
  Deoxyuridine <=> dUMP. dUMP + H2O <=> Deoxyuridine + Orthophosphate (R02102, EC 3.1.3.5, 3.1.3.89, 3.1.3.-). Catalysed by 5'-nucleotidase: FEM41_13245; 5'/3'-nucleotidase: surE; 5'-deoxynucleotidase: FEM41_22350; pyrimidine 5'-nucleotidase: FEM41_09005; 5'-nucleotidase / UDP-sugar diphosphatase: FEM41_11300.
  Deoxyuridine <=> Uracil. Deoxyuridine + Orthophosphate <=> Uracil + 2-Deoxy-D-ribose 1-phosphate (R02484, EC 2.4.2.3, 2.4.2.4, 2.4.2.1). Catalysed by uridine phosphorylase: FEM41_06765; thymidine phosphorylase: deoA; purine-nucleoside phosphorylase: deoD.
  (R)-Lactaldehyde <=> Methylglyoxal. (R)-Lactaldehyde + NAD+ <=> Methylglyoxal + NADH + H+ (R02527, EC 1.1.1.79). Catalysed by glyoxylate/hydroxypyruvate reductase: ghrA.
  (R)-S-Lactoylglutathione <=> Methylglyoxal. (R)-S-Lactoylglutathione <=> Glutathione + Methylglyoxal (R02530, EC 4.4.1.5). Catalysed by lactoylglutathione lyase: gloA (FEM41_16460).
  Mannitol <=> D-Mannitol 1-phosphate. Protein N(pi)-phospho-L-histidine + Mannitol <=> Protein histidine + D-Mannitol 1-phosphate (R02704, EC 2.7.1.197). Catalysed by mannitol PTS system EIICBA or EIICB component: FEM41_04595.
  beta-D-Fructose 6-phosphate <=> alpha-D-Glucose 6-phosphate. alpha-D-Glucose 6-phosphate <=> beta-D-Fructose 6-phosphate (R02740, EC 5.3.1.9). Catalysed by glucose-6-phosphate isomerase: FEM41_07175.
  2-Deoxy-D-ribose 1-phosphate <=> 2-Deoxy-D-ribose 5-phosphate (R02749, EC 5.4.2.7). Catalysed by phosphopentomutase: deoB.
  2-Deoxy-D-ribose 5-phosphate <=> D-Glyceraldehyde 3-phosphate. 2-Deoxy-D-ribose 5-phosphate <=> D-Glyceraldehyde 3-phosphate + Acetaldehyde (R01066, EC 4.1.2.4). Catalysed by deoxyribose-phosphate aldolase: deoC (FEM41_09040).
  2-Deoxy-D-ribose 5-phosphate <=> Deoxyribose. 2-Deoxy-D-ribose 5-phosphate + ADP <=> Deoxyribose + ATP (R02750, EC 2.7.1.15). Catalysed by ribokinase: rbsK.
  3-Oxoacyl-[acyl-carrier protein] <=> (3R)-3-Hydroxyacyl-[acyl-carrier protein]. (3R)-3-Hydroxyacyl-[acyl-carrier protein] + NADP+ <=> 3-Oxoacyl-[acyl-carrier protein] + NADPH + H+ (R02767, EC 1.1.1.100). Catalysed by 3-oxoacyl-[acyl-carrier protein] reductase: fabG, FEM41_10115, FEM41_10685, FEM41_15040, FEM41_18090.
  (3R)-3-Hydroxyacyl-[acyl-carrier protein] <=> trans-2,3-Dehydroacyl-[acyl-carrier protein]. (3R)-3-Hydroxyacyl-[acyl-carrier protein] <=> trans-2,3-Dehydroacyl-[acyl-carrier protein] + H2O (R10208, EC 4.2.1.59). Catalysed by 3-hydroxyacyl-[acyl-carrier protein] dehydratase / trans-2-decenoyl-[acyl-carrier protein] isomerase: fabA; 3-hydroxyacyl-[acyl-carrier-protein] dehydratase: fabZ.
  UDP-N-acetylmuramoyl-L-alanine <=> UDP-N-acetylmuramoyl-L-alanyl-D-glutamate. ATP + UDP-N-acetylmuramoyl-L-alanine + D-Glutamate <=> ADP + Orthophosphate + UDP-N-acetylmuramoyl-L-alanyl-D-glutamate (R02783, EC 6.3.2.9). Catalysed by UDP-N-acetylmuramoylalanine--D-glutamate ligase: murD (FEM41_09495).
  UDP-N-acetylmuramoyl-L-alanyl-gamma-D-glutamyl-L-lysine <=> UDPMurNAc(oyl-L-Ala-D-gamma-Glu-L-Lys-D-Ala-D-Ala). ATP + UDP-N-acetylmuramoyl-L-alanyl-gamma-D-glutamyl-L-lysine + D-Alanyl-D-alanine <=> ADP + Orthophosphate + UDPMurNAc(oyl-L-Ala-D-gamma-Glu-L-Lys-D-Ala-D-Ala) (R04573, EC 6.3.2.10). Catalysed by UDP-N-acetylmuramoyl-tripeptide--D-alanyl-D-alanine ligase: murF.
  UDPMurNAc(oyl-L-Ala-D-gamma-Glu-L-Lys-D-Ala-D-Ala) <=> MurAc(oyl-L-Ala-D-gamma-Glu-L-Lys-D-Ala-D-Ala)-diphospho-undecaprenol. UDPMurNAc(oyl-L-Ala-D-gamma-Glu-L-Lys-D-Ala-D-Ala) + di-trans,poly-cis-Undecaprenyl phosphate <=> UMP + MurAc(oyl-L-Ala-D-gamma-Glu-L-Lys-D-Ala-D-Ala)-diphospho-undecaprenol (R05629, EC 2.7.8.13). Catalysed by phospho-N-acetylmuramoyl-pentapeptide-transferase: mraY.
